EMBL GEMs Bacillus massilioanorexius AP8: Amino acids and related molecules
Organism: Bacillus massilioanorexius AP8
22 reactions and 19 genes.
The model file names no subsystems; reactions are grouped by the subsystem or pathway that their identifiers have in BiGG, VMH, KEGG or MetaCyc, so a group may be only a fragment of its pathway.

1. Acetylornithine deacetylase, EC 3.5.1.14, 3.5.1.16
   N2-Acetyl-L-ornithine + H2O → Acetate + L Ornithine  (cytosol)
   Genes: WP_019240656.1

2. N6 acetyl LL 2 6 diaminoheptanedioate amidohydrolase
   H2O + N6 Acetyl LL 2 6 diaminopimelate ⇌ LL-2,6-Diaminoheptanedioate + Acetate  (cytosol)
   Genes: WP_019242478.1

3. Ornithine carbamoyltransferase, EC 2.1.3.3
   Carbamoyl phosphate + L Ornithine ⇌ L-Citrulline + H+ + Phosphate  (cytosol)
   Genes: WP_019240474.1

4. Ornithine transaminase, EC 2.6.1.13
   2-Oxoglutarate + L Ornithine → L-Glutamate + L-Glutamate 5-semialdehyde  (cytosol)
   Genes: WP_019243546.1

5. Acetyl L L diaminopimelate aminotransferase
   L-Glutamate + N Acetyl L 2 amino 6 oxopimelate → 2-Oxoglutarate + N6 Acetyl LL 2 6 diaminopimelate  (cytosol)
   Genes: WP_019242495.1

6. Histidinol phosphate transaminase, EC 2.6.1.9
   L-Glutamate + 3-(Imidazol-4-yl)-2-oxopropyl phosphate → 2-Oxoglutarate + H+ + L-Histidinol phosphate  (cytosol)
   Genes: WP_019242020.1 or WP_019243008.1

7. Ornithine transacetylase, EC 2.3.1.35
   N2-Acetyl-L-ornithine + L-Glutamate ⇌ N-Acetyl-L-glutamate + L Ornithine  (cytosol)
   Genes: WP_034293270.1

8. Tetrahydrodipicolinate acetyltransferase, EC 2.3.1.-, 2.3.1.89
   Acetyl-CoA + H2O + 2,3,4,5-Tetrahydrodipicolinate → CoA + N Acetyl L 2 amino 6 oxopimelate  (cytosol)
   Genes: WP_019242479.1

9. Arginase, EC 3.5.3.1
   L-Arginine + H2O → Urea + L Ornithine  (cytosol)
   Genes: WP_019244582.1

10. 3 hydroxyisobutyrate dehydrogenase
   NAD+ + 3-Hydroxy-2-methylpropanoate → H+ + NADH + 2R 2 Methyl 3 oxopropanoate  (cytosol)

11. Imidazole glycerol 3 phosphate synthase, EC 2.4.2.-, 4.1.3.-, 4.3.2.
   L-Glutamine + 5-[(5-phospho-1-deoxyribulos-1-ylamino)methylideneamino]-1-(5-phosphoribosyl)imidazole-4-carboxamide → 5-Amino-1-(5-Phospho-D-ribosyl)imidazole-4-carboxamide + D-erythro-1-(Imidazol-4-yl)glycerol 3-phosphate + L-Glutamate + 2 H+  (cytosol)
   Genes: WP_019243006.1

12. Imidazoleglycerol phosphate dehydratase, EC 4.2.1.19
   D-erythro-1-(Imidazol-4-yl)glycerol 3-phosphate + H+ → H2O + 3-(Imidazol-4-yl)-2-oxopropyl phosphate  (cytosol)
   Genes: WP_019243009.1

13. Imidazolonepropionase, EC 3.5.2, 3.5.2.7
   H2O + 4-Imidazolone-5-propanoate → N-Formimidoyl-L-glutamate  (cytosol)
   Genes: WP_019242873.1

14. Formimidoylglutamase, EC 3.5.3.8
   H2O + N-Formimidoyl-L-glutamate → L-Glutamate + Formamide  (cytosol)
   Genes: WP_019242872.1

15. Methylmalonate semialdehyde dehydrogenase  acylating
   CoA + NAD+ + S Methylmalonate semialdehyde → CO2 + NADH + Propanoyl-CoA  (cytosol)
   Genes: WP_019241610.1

16. Phosphoribosyl AMP cyclohydrolase, EC 3.5.4.19
   H+ + H2O + 1-(5-Phosphoribosyl)-AMP → 1-(5-Phosphoribosyl)-5-[(5-phosphoribosylamino)methylideneamino]imidazole-4-carboxamide  (cytosol)
   Genes: WP_019243005.1

17. O succinylhomoserine lyase  methanethiol, EC 4.2.99.9
   O-Succinyl-L-homoserine + Methanethiol → H+ + L-Methionine + Succinate  (cytosol)
   Genes: WP_019241813.1

18. L methionine R oxide  H2O2
   Hydrogen peroxide + L-Methionine → H2O + L methionine R oxide  (cytosol)
   Genes: WP_087960623.1

19. L methionine R oxide reductase  trdrd
   Reduced thioredoxin + L methionine R oxide → H2O + L-Methionine + Oxidized thioredoxin  (cytosol)
   Genes: WP_087960623.1

20. L methionine S oxide reductase  H2O2
   Hydrogen peroxide + L-Methionine → H2O + L Methionine S oxide  (cytosol)
   Genes: WP_019241870.1

21. L methionine S oxide reductase  trdrd, EC 1.8.4.13, 1.8.4.14
   Reduced thioredoxin + L Methionine S oxide → H2O + L-Methionine + Oxidized thioredoxin  (cytosol)
   Genes: WP_019241870.1

22. Tryptophanase  L cysteine, EC 4.4.1.1, 4.4.1.28, 4.4.1.8
   L-Cysteine + H2O → H+ + Hydrogen sulfide + Ammonium + Pyruvate  (cytosol)
   Genes: WP_019241813.1